One subsystem of model (segrelab/GEM-mit1002), a genome-scale metabolic model of an organism or community that the file does not name: 19 reactions and 20 genes.
The model file names no subsystems; reactions are grouped by the subsystem or pathway that their identifiers have in BiGG, VMH, KEGG or MetaCyc, so a group may be only a fragment of its pathway.

- NADH + H+ + Dihydrobiopterin <-> NAD + Tetrahydrobiopterin in the cytosol. 5,6,7,8-tetrahydrobiopterin:NAD+ oxidoreductase (EC 1.5.1.34, 1.6.99.7), encoded by G_WP_014975732.1.
- NADPH + H+ + Dihydrobiopterin <-> NADP + Tetrahydrobiopterin in the cytosol. 5,6,7,8-tetrahydrobiopterin:NADP+ oxidoreductase (EC 1.5.1.34), encoded by G_WP_014975732.1.
- L-Glutamine + Chorismate <-> L-Glutamate + ADC in the cytosol. chorismate:L-glutamine aminotransferase (EC 2.6.1.85), encoded by pabB and G_WP_049588780.1.
- ATP + L-Glutamate + Dihydropteroate -> ADP + Phosphate + H+ + Dihydrofolate in the cytosol. 7,8-dihydropteroate:L-glutamate ligase (ADP-forming) (EC 6.3.2.17, 6.3.2.12), encoded by folC.
- ATP + L-Glutamate + Tetrahydrofolate -> ADP + Phosphate + H+ + THF-L-glutamate in the cytosol. Tetrahydrofolate:L-glutamate gamma-ligase (ADP-forming) (EC 6.3.2.17), encoded by folC.
- ADC -> Pyruvate + H+ + ABEE in the cytosol. 4-amino-4-deoxychorismate pyruvate-lyase (EC 4.1.3.38), encoded by pabC.
- ABEE + 2-Amino-4-hydroxy-6-hydroxymethyl-7-8-dihydropteridinediphosphate -> PPi + H+ + Dihydropteroate in the cytosol. 2-amino-4-hydroxy-6-hydroxymethyl-7,8-dihydropteridine-diphosphate:4-aminobenzoate 2-amino-4-hydroxydihydropteridine-6-methenyltransferase (EC 2.5.1.15), encoded by folP.
- H2O + GTP -> Formamidopyrimidine nucleoside triphosphate in the cytosol. GTP 8,9-hydrolase (EC 3.5.4.16), encoded by folE or G_WP_049585624.1.
- H2O + Formamidopyrimidine nucleoside triphosphate <-> Formate + H+ + 2,5-Diaminopyrimidine nucleoside triphosphate in the cytosol. formamidopyrimidine nucleoside triphosphate amidohydrolase (EC 3.5.4.16), encoded by folE or G_WP_049585624.1.
- 2,5-Diaminopyrimidine nucleoside triphosphate <-> 2,5-Diamino-6-(5'-triphosphoryl-3',4'-trihydroxy-2'-oxopentyl)- amino-4-oxopyrimidine in the cytosol. 2,5-Diaminopyrimidine nucleoside triphosphate mutase (EC 3.5.4.16), encoded by folE or G_WP_049585624.1.
- 2,5-Diamino-6-(5'-triphosphoryl-3',4'-trihydroxy-2'-oxopentyl)- amino-4-oxopyrimidine -> H2O + 7,8-Dihydroneopterin 3'-triphosphate in the cytosol. 2-Amino-4-hydroxy-6-(erythro-1,2,3-trihydroxypropyl) dihydropteridine triphosphate hydrolase (EC 3.5.4.16), encoded by folE or G_WP_049585624.1 or G_WP_049586232.1.
- H2O + 7,8-Dihydroneopterin 3'-triphosphate -> PPi + 2 H+ + Dihydroneopterin phosphate in the cytosol. Dihydroneopterin triphosphate pyrophosphatase (EC 3.6.1.-, 3.6.1.67), encoded by nudB.
- 3 H2O + 7,8-Dihydroneopterin 3'-triphosphate -> 3 Phosphate + 3 H+ + Dihydroneopterin in the cytosol. 2-Amino-4-hydroxy-6-(erythro-1,2,3-trihydroxypropyl) dihydropteridine triphosphate phosphohydrolase (alkaline optimum) (EC 3.1.3.1), encoded by G_WP_049587995.1 or G_WP_049586043.1 or pecpul1_hp or G_WP_049586739.1.
- Dihydroneopterin <-> Glycolaldehyde + 6-hydroxymethyl dihydropterin in the cytosol. 2-amino-4-hydroxy-6-(D-erythro-1,2,3-trihydroxypropyl)-7,8-dihydropteridine glycolaldehyde-lyase (EC 4.1.2.25), encoded by folB.
- ATP + 6-hydroxymethyl dihydropterin -> AMP + H+ + 2-Amino-4-hydroxy-6-hydroxymethyl-7-8-dihydropteridinediphosphate in the cytosol. ATP:2-amino-4-hydroxy-6-hydroxymethyl-7,8-dihydropteridine 6'-pyrophosphotransferase (EC 2.7.6.3), encoded by folK and folK.
- H2O + 7,8-Dihydroneopterin 3'-triphosphate <-> H+ + Acetaldehyde + Triphosphate + 2-amino-4-oxo-3,4,5,6,7,8-hexahydropteridine-6-carboxylate in the cytosol. 7,8-dihydroneopterin 3'-triphosphate acetaldehyde-lyase (6-carboxy-5,6,7,8-tetrahydropterin and triphosphate-forming) (EC 4.1.2.50), encoded by G_WP_049586240.1.
- H+ + 2-amino-4-oxo-3,4,5,6,7,8-hexahydropteridine-6-carboxylate -> NH3 + 2-amino-4-oxo-4,7-dihydro-3H-pyrrolo[2,3-d]pyrimidine-5-carboxylate in the cytosol. 6-carboxy-5,6,7,8-tetrahydropterin ammonia-lyase (EC 4.3.99.3), encoded by queE.
- ATP + NH3 + 2-amino-4-oxo-4,7-dihydro-3H-pyrrolo[2,3-d]pyrimidine-5-carboxylate -> H2O + ADP + Phosphate + H+ + 7-Cyano-7-deazaguanine in the cytosol. 7-carboxy-7-carbaguanine:ammonia ligase (ADP-forming) (EC 6.3.4.20), encoded by queC.
- 2 NADP + (2-amino-4-oxo-4,7-dihydro-3H-pyrrolo[2,3-d]pyrimidin-5-yl)methanaminium <-> 2 NADPH + 3 H+ + 7-Cyano-7-deazaguanine in the cytosol. 7-aminomethyl-7-carbaguanine:NADP+ oxidoreductase (EC 1.7.1.13), encoded by queF.

Genes: folP, folB, nudB, folE, G_WP_049585624.1, G_WP_049586232.1, folK, G_WP_049587995.1, G_WP_049586043.1, pecpul1_hp, G_WP_049586739.1, G_WP_014975732.1, pabC, pabB, G_WP_049588780.1, folC, queF, queC, queE, G_WP_049586240.1

Subsystem: Folate biosynthesis